Bacillus anthracis str. 'Ames Ancestor' (ModelSEED/ProjectNotebooks): Fatty acid elongation
Organism: Bacillus anthracis str. 'Ames Ancestor'
18 reactions and 6 genes.
The model file names no subsystems; reactions are grouped by the subsystem or pathway that their identifiers have in BiGG, VMH, KEGG or MetaCyc, so a group may be only a fragment of its pathway.

- (S)-3-Hydroxydodecanoyl-CoA ⇌ H2O + (2E)-Dodecenoyl-CoA in the cytosol. (S)-3-Hydroxydodecanoyl-CoA hydro-lyase (EC 4.2.1.17, 4.2.1.74), encoded by peg_4701.
- NAD + (S)-3-Hydroxytetradecanoyl-CoA ⇌ 3-Oxotetradecanoyl-CoA + NADH + H+ in the cytosol. (S)-3-Hydroxytetradecanoyl-CoA:NAD+ oxidoreductase (EC 1.1.1.211, 1.1.1.35), encoded by peg_5478.
- Acetyl-CoA + Lauroyl-CoA ⇌ 3-Oxotetradecanoyl-CoA + CoA in the cytosol. Lauroyl-CoA:acetyl-CoA C-acyltransferase (EC 2.3.1.16), encoded by peg_5479 or peg_3684 or peg_5161 or peg_4209.
- (S)-Hydroxyhexanoyl-CoA ⇌ (2E)-Hexenoyl-CoA + H2O in the cytosol. (S)-Hydroxyhexanoyl-CoA hydro-lyase (EC 4.2.1.-, 4.2.1.17, 4.2.1.74), encoded by peg_4701.
- (S)-3-Hydroxyhexadecanoyl-CoA ⇌ (2E)-Hexadecenoyl-CoA + H2O in the cytosol. (S)-3-Hydroxyhexadecanoyl-CoA hydro-lyase (EC 4.2.1.17, 4.2.1.74), encoded by peg_4701.
- NAD + (S)-Hydroxydecanoyl-CoA ⇌ NADH + 3-Oxodecanoyl-CoA + H+ in the cytosol. (S)-Hydroxydecanoyl-CoA:NAD+ oxidoreductase (EC 1.1.1.211, 1.1.1.35), encoded by peg_5478.
- Octanoyl-CoA + Acetyl-CoA ⇌ CoA + 3-Oxodecanoyl-CoA in the cytosol. Octanoyl-CoA:acetyl-CoA C-acyltransferase (EC 2.3.1.16), encoded by peg_5479 or peg_3684 or peg_5161 or peg_4209.
- Decanoyl-CoA + Acetyl-CoA ⇌ CoA + 3-Oxododecanoyl-CoA in the cytosol. Decanoyl-CoA:acetyl-CoA C-acyltransferase (EC 2.3.1.16), encoded by peg_5479 or peg_3684 or peg_5161 or peg_4209.
- NAD + (S)-3-Hydroxydodecanoyl-CoA ⇌ NADH + H+ + 3-Oxododecanoyl-CoA in the cytosol. (S)-3-Hydroxydodecanoyl-CoA:NAD+ oxidoreductase (EC 1.1.1.211, 1.1.1.35), encoded by peg_5478.
- (S)-3-Hydroxytetradecanoyl-CoA ⇌ H2O + (2E)-Tetradecenoyl-CoA in the cytosol. (S)-3-Hydroxytetradecanoyl-CoA hydro-lyase (EC 4.2.1.17, 4.2.1.74), encoded by peg_4701.
- Hexanoyl-CoA + Acetyl-CoA ⇌ 3-Oxooctanoyl-CoA + CoA in the cytosol. Hexanoyl-CoA:acetyl-CoA C-acyltransferase (EC 2.3.1.16), encoded by peg_5479 or peg_3684 or peg_5161 or peg_4209.
- NAD + (S)-Hydroxyoctanoyl-CoA ⇌ 3-Oxooctanoyl-CoA + NADH + H+ in the cytosol. (S)-Hydroxyoctanoyl-CoA:NAD+ oxidoreductase (EC 1.1.1.211, 1.1.1.35), encoded by peg_5478.
- (S)-Hydroxyoctanoyl-CoA ⇌ (2E)-Octenoyl-CoA + H2O in the cytosol. (S)-Hydroxyoctanoyl-CoA hydro-lyase (EC 4.2.1.17, 4.2.1.74), encoded by peg_4701.
- (S)-Hydroxydecanoyl-CoA ⇌ (2E)-Decenoyl-CoA + H2O in the cytosol. (S)-Hydroxydecanoyl-CoA hydro-lyase (EC 4.2.1.17, 4.2.1.74), encoded by peg_4701.
- NAD + (S)-Hydroxyhexanoyl-CoA ⇌ NADH + H+ + 3-Oxohexanoyl-CoA in the cytosol. (S)-Hydroxyhexanoyl-CoA:NAD+ oxidoreductase (EC 1.1.1.211, 1.1.1.35), encoded by peg_5478.
- Acetyl-CoA + Butyryl-CoA ⇌ CoA + 3-Oxohexanoyl-CoA in the cytosol. Acetyl-CoA:acetyl-CoA C-acetyltransferase (EC 2.3.1.16, 2.3.1.9), encoded by peg_5479 or peg_3684 or peg_5161 or peg_4209.
- NAD + (S)-3-Hydroxyhexadecanoyl-CoA ⇌ NADH + H+ + 3-Oxopalmitoyl-CoA in the cytosol. (S)-3-Hydroxyhexadecanoyl-CoA:NAD+ oxidoreductase (EC 1.1.1.211, 1.1.1.35), encoded by peg_5478.
- Myristoyl-CoA + Acetyl-CoA ⇌ CoA + 3-Oxopalmitoyl-CoA in the cytosol. myristoyl-CoA:acetylCoA C-myristoyltransferase (EC 2.3.1.155, 2.3.1.16), encoded by peg_5479 or peg_3684 or peg_5161 or peg_4209.